guanine and guanosine salvage in Bacteroides caecimuris
Subsystem of I48 (AGStecher/OMM12-Resource), a genome-scale metabolic model of Bacteroides caecimuris. It holds 14 reactions and 3 genes.

reaction | equation | compartment | EC | gene rule | PMID
rxn01138_c0: Adenosine:phosphate alpha-D-ribosyltransferase | Phosphate + Adenosine ⇌ Adenine + Ribose 1-phosphate | cytosol | 2.4.2.1 | QQR16401_1 | -
rxn00139_c0: AMP:diphosphate phospho-D-ribosyltransferase | PRPP + Adenine → H+ + AMP + PPi | cytosol | 2.4.2.7 | QQR15750_1 | -
rxn01859_c0: Deoxyadenosine:orthophosphate ribosyltransferase | Phosphate + Deoxyadenosine ⇌ Adenine + deoxyribose-1-phosphate | cytosol | 2.4.2.1 | QQR16401_1 | -
rxn01446_c0: Deoxyguanosine:orthophosphate ribosyltransferase | Phosphate + Deoxyguanosine ⇌ Guanine + deoxyribose-1-phosphate | cytosol | 2.4.2.1 | QQR16401_1 | -
rxn00915_c0: GMP:diphosphate 5-phospho-alpha-D-ribosyltransferase | PRPP + Guanine → H+ + PPi + GMP | cytosol | 2.4.2.22 | QQR15750_1 or QQR17830_1 | -
rxn01548_c0: guanosine:phosphate alpha-D-ribosyltransferase | Phosphate + Guanosine ⇌ Ribose 1-phosphate + Guanine | cytosol | 2.4.2.1 | QQR16401_1 | -
rxn01358_c0: inosine:phosphate alpha-D-ribosyltransferase | Phosphate + Inosine ⇌ Ribose 1-phosphate + HYXN | cytosol | 2.4.2.1 | QQR16401_1 | -
rxn01985_c0: Deoxyinosine:orthophosphate ribosyltransferase | Phosphate + Deoxyinosine ⇌ HYXN + deoxyribose-1-phosphate | cytosol | 2.4.2.1 | QQR16401_1 | -
rxn01799_c0: deoxyuridine:orthophosphate 2-deoxy-D-ribosyltransferase | Phosphate + Deoxyuridine ⇌ Uracil + deoxyribose-1-phosphate | cytosol | 2.4.2.1 | QQR16401_1 | -
rxn01684_c0: purine-nucleoside:phosphate ribosyltransferase | Phosphate + Nebularine ⇌ Ribose 1-phosphate + Purine | cytosol | 2.4.2.1 | QQR16401_1 | -
rxn01646_c0: N-Ribosylnicotinamide:orthophosphate ribosyltransferase | Phosphate + N-Ribosylnicotinamide → H+ + Ribose 1-phosphate + Nicotinamide | cytosol | 2.4.2.1 | QQR16401_1 | -
rxn01647_c0: Nicotinate D-ribonucleoside:orthophosphate ribosyltransferase | Phosphate + Nicotinate D-ribonucleoside → H+ + Ribose 1-phosphate + Niacin | cytosol | 2.4.2.1 | QQR16401_1 | -
rxn01649_c0: Xanthosine:orthophosphate ribosyltransferase | Phosphate + Xanthosine → Ribose 1-phosphate + XAN | cytosol | 2.4.2.1 | QQR16401_1 | -
rxn01544_c0: XMP:pyrophosphate phosphoribosyltransferase | PRPP + XAN → H+ + PPi + XMP | cytosol | 2.4.2.22 | QQR17830_1 | -